1219382.0 (lanl/friendlyNets): Lipopolysaccharide biosynthesis
Organism: Acinetobacter nectaris
18 reactions and 14 genes.
The model file names no subsystems; reactions are grouped by the subsystem or pathway that their identifiers have in BiGG, VMH, KEGG or MetaCyc, so a group may be only a fragment of its pathway.

1. phosphoenolpyruvate:D-arabinose-5-phosphate C-(1-carboxyvinyl)transferase (phosphate-hydrolysing, 2-carboxy-2-oxoethyl-forming), EC 2.5.1.55, 4.1.2.16
   H2O + Phosphoenolpyruvate + D-Arabinose5-phosphate → 3-Deoxy-D-manno-octulosonate8-phosphate + Phosphate  (cytosol)
   Genes: MCF9045841.1

2. 3-Deoxy-D-manno-octulosonate-8-phosphate 8-phosphohydrolase, EC 3.1.3.45
   H2O + 3-Deoxy-D-manno-octulosonate8-phosphate → KDO + Phosphate  (cytosol)
   Genes: MCF9045907.1

3. CTP:3-deoxy-D-manno-octulosonate cytidylyltransferase, EC 2.7.7.38
   CTP + KDO → CMP-KDO + PPi + H+  (cytosol)
   Genes: MCF9045325.1

4. CMP-3-deoxy-D-manno-oct-2-ulosonate:(KDO)-lipid IVA 3-deoxy-D-manno-oct-2-ulosonate transferase, EC 2.4.99.13
   KDO-lipid IV(A) + CMP-KDO ⇌ CMP + H+ + kdo2-lipid iva  (cytosol)
   Genes: MCF9046169.1

5. Endotoxin Synthesis (lauroyl transferase), EC 2.3.1.-, 2.3.1.241
   kdo2-lipid iva + Dodecanoyl-ACP → Lauroyl-KDO2-lipid IV(A) + ACP  (cytosol)
   Genes: MCF9046257.1 or MCF9045504.1 or MCF9046532.1

6. Endotoxin Synthesis (myristoyl transferase), EC 2.3.1.-
   Lauroyl-KDO2-lipid IV(A) + Myristoyl-ACP → kdo2-lipid a + ACP  (cytosol)

7. CMP-3-deoxy-D-manno-oct-2-ulosonate:lipid IVA 3-deoxy-D-manno-oct-2-ulosonate transferase, EC 2.4.99.12
   CMP-KDO + Lipid IV(A) ⇌ CMP + H+ + KDO-lipid IV(A)  (cytosol)
   Genes: MCF9046169.1

8. (R)-3-Hydroxytetradecanoly-[acyl-carrier-protein]:UDP-N-acetyl-glucosamine 3-O-(3-hydroxytetradecanoyl)transferase, EC 2.3.1.129
   UDP-N-acetylglucosamine + H+ + HMA → UDP-3-O-(beta-hydroxymyristoyl)-N-acetylglucosamine + ACP  (cytosol)
   Genes: MCF9046017.1 or MCF9046786.1

9. UDP-3-O-[(3R)-3-hydroxymyristoyl]-N-acetylglucosamine amidohydrolase, EC 3.5.1.108
   UDP-3-O-(beta-hydroxymyristoyl)-N-acetylglucosamine + H2O ⇌ Acetate + UDP-3-O-(beta-hydroxymyristoyl)-D-glucosamine  (cytosol)
   Genes: MCF9046156.1

10. (3R)-3-hydroxymyristoyl-[acyl-carrier protein]:UDP-3-O-[(3R)-3-hydroxymyristoyl]-alpha-D-glucosamine N-acetyltransferase, EC 2.3.1.191
   UDP-3-O-(beta-hydroxymyristoyl)-D-glucosamine + HMA → UDP-2,3-bis(3-hydroxytetradecanoyl)glucosamine + ACP  (cytosol)
   Genes: MCF9046019.1

11. UDP-2,3-bis(3-hydroxytetradecanoyl)glucosamine:2,3-bis-(3-hydroxytetradecanoyl)-alpha-D-glucosaminyl-1-phosphate 2,3-bis(3-hydroxytetradecanoyl)-glucosaminyltransferase, EC 2.4.1.182
   UDP-2,3-bis(3-hydroxytetradecanoyl)glucosamine + Lipid X ⇌ UDP + Lipid A disaccharide  (cytosol)
   Genes: MCF9045831.1

12. ATP:2,3,2',3'-tetrakis(3-hydroxytetradecanoyl)-D-glucosaminyl-beta-D-1,6-glucosaminyl-alpha-phosphate 4-O'-phosphotransferase, EC 2.7.1.130
   Lipid A disaccharide + ATP → Lipid IV(A) + ADP + H+  (cytosol)
   Genes: MCF9045326.1

13. UDP-2,3-bis[(3R)-3-hydroxymyristoyl]-alpha-D-glucosamine 2,3-bis[(3R)-3-hydroxymyristoyl]-beta-D-glucosaminyl 1-phosphate phosphohydrolase, EC 3.6.1.54
   H2O + UDP-2,3-bis(3-hydroxytetradecanoyl)glucosamine → 2 H+ + UMP + Lipid X  (cytosol)
   Genes: MCF9046660.1

14. D-glycero-beta-D-manno-heptose-7-phosphate aldose-ketose-isomerase, EC 5.3.1.28
   Sedoheptulose7-phosphate → D-Glycero-D-manno-heptose7-phosphate  (cytosol)

15. ATP:D-glycero-beta-D-manno-heptose 7-phosphate 1-phosphotransferase, EC 2.7.1.167
   D-Glycero-D-manno-heptose7-phosphate + ATP → D-Glycero-D-manno-heptose1-7-bisphosphate + ADP + H+  (cytosol)

16. D-glycero-beta-D-manno-heptose 1,7-bisphosphate 7-phosphohydrolase, EC 3.1.3.82
   H2O + D-Glycero-D-manno-heptose1-7-bisphosphate → D-Glycero-D-manno-heptose1-phosphate + Phosphate  (cytosol)

17. ATP:D-glycero-beta-D-manno-heptose 1-phosphate adenylyltransferase, EC 2.7.7.70
   ATP + D-Glycero-D-manno-heptose1-phosphate → ADP-D-glycero-D-manno-heptose + PPi  (cytosol)

18. ADP-D-glycero-D-manno-heptose 6-epimerase, EC 5.1.3.20
   ADP-D-glycero-D-manno-heptose → ADP-L-glycero-D-manno-heptose  (cytosol)

Genes: MCF9045326.1, MCF9045841.1, MCF9045907.1, MCF9045831.1, MCF9046019.1, MCF9046156.1, MCF9045325.1, MCF9046257.1, MCF9045504.1, MCF9046532.1, MCF9046169.1, MCF9046017.1, MCF9046786.1, MCF9046660.1